De Novo Triacylglycerol Biosynthesis TG(18:3(6Z,9Z,12Z)/22:2(13Z,16Z)/18:3(6Z,9Z,12Z)) (SMP0156969)

Organism: Bos taurus
Category: Metabolite Pathway / Metabolic
Propagated by homology from SMP0024622

Description:
A triglyceride (TG, triacylglycerol, TAG, or triacylglyceride) is an ester derived from glycerol and three fatty acids. Triglycerides are the main constituents of body fat in humans and other animals, as well as vegetable fat. They are also present in the blood to enable the bidirectional transference of adipose fat and blood glucose from the liver, and are a major component of human skin oils. (Wikipedia) De novo biosynthesis of triglycerides is also known as the phosphatidic acid pathway, and it is mainly associated with the liver and adipose tissue. All membrane-localized enzymes are coloured dark green in the image. First, dihydroxyacetone phosphate (or glycerone phosphate) from glycolysis is used by the cytosolic enzyme glycerol-3-phosphate dehydrogenase [NAD(+)] to synthesize sn-glycerol 3-phosphate. Second, the mitochondrial outer membrane enzyme glycerol-3-phosphate acyltransferase esterifies an acyl-group to the sn-1 position of sn-glycerol 3-phosphate to form 1-acyl-sn-glycerol 3-phosphate (lysophosphatidic acid or LPA). The next three steps are localized to the endoplasmic reticulum membrane. The enzyme 1-acyl-sn-glycerol-3-phosphate acyltransferase converts LPA into phosphatidic acid (1,2-diacyl-sn-glycerol 3-phosphate) by esterifying an acyl-group to the sn-2 position of the glycerol backbone. Next, magnesium-dependent phosphatidate phosphatase catalyzes the conversion of phosphatidic acid into diacylglycerol. Last, the enzyme diacylglycerol O-acyltransferase synthesizes triacylglycerol from diacylglycerol and a fatty acyl-CoA.

Reactions among these elements:
1. Dihydroxyacetone phosphate + NADH => Glycerol 3-phosphate + NAD; catalyst: Glycerol-3-phosphate dehydrogenase [NAD(+)], cytoplasmic (GPD1)
2. γ-Linolenoyl-CoA + Glycerol 3-phosphate => Coenzyme A + LysoPA(18:3(6Z,9Z,12Z)/0:0); catalyst: Glycerol-3-phosphate acyltransferase (GNPAT)
3. LysoPA(18:3(6Z,9Z,12Z)/0:0) + Docosadienoyl-CoA => Coenzyme A + PA(18:3(6Z,9Z,12Z)/22:2(13Z,16Z)); catalyst: 1-Acyl-sn-glycerol-3-phosphate acyltransferase (AGPAT1)
4. PA(18:3(6Z,9Z,12Z)/22:2(13Z,16Z)) + Water => DG(18:3(6Z,9Z,12Z)/22:2(13Z,16Z)/0:0) + Phosphate; catalyst: Phosphatidate phosphatase
5. DG(18:3(6Z,9Z,12Z)/22:2(13Z,16Z)/0:0) + γ-Linolenoyl-CoA => TG(18:3(6Z,9Z,12Z)/22:2(13Z,16Z)/18:3(6Z,9Z,12Z)) + Coenzyme A; catalyst: Diacylglycerol O-acyltransferase

Proteins:
Glycerol-3-phosphate dehydrogenase [NAD(+)], cytoplasmic (GPD1, Q5EA88)

Metabolites:
Coenzyme A; DG(18:3(6Z,9Z,12Z)/22:2(13Z,16Z)/0:0); Dihydroxyacetone phosphate; Docosadienoyl-CoA; Glycerol 3-phosphate; Hydrogen Ion; LysoPA(18:3(6Z,9Z,12Z)/0:0); NAD; NADH; PA(18:3(6Z,9Z,12Z)/22:2(13Z,16Z)); Phosphate; TG(18:3(6Z,9Z,12Z)/22:2(13Z,16Z)/18:3(6Z,9Z,12Z)); Water; γ-Linolenoyl-CoA

References:
PMID 16305752, PMID 16276094, PMID 11860120, PMID 19393038, PMID 11827942, PMID 12077321